# Chlorocyclohexane and chlorobenzene degradation - Synechococcus elongatus PCC6301
KEGG pathway syc00361
Organism: Synechococcus elongatus PCC6301 (Prokaryotes > Bacteria > Cyanobacteriota > Synechococcus)
Projected from a reference pathway through KEGG orthologs, so not all of it need apply to this organism.
Class: Metabolism > Xenobiotics biodegradation and metabolism

Reactions:
  2,5-Dichloro-carboxymethylenebut-2-en-4-olide => 2,5-Dichloro-4-oxohex-2-enedioate. 2,5-Dichloro-carboxymethylenebut-2-en-4-olide + H2O <=> 2,5-Dichloro-4-oxohex-2-enedioate (R06835, EC 3.1.1.45). Catalysed by carboxymethylenebutenolidase: syc0574_d, clcD (syc1415_d).
  cis-2-Chloro-4-carboxymethylenebut-2-en-1,4-olide => 2-Chloromaleylacetate. cis-2-Chloro-4-carboxymethylenebut-2-en-1,4-olide + H2O <=> 2-Chloromaleylacetate (R05511, EC 3.1.1.45). Catalysed by carboxymethylenebutenolidase: syc0574_d, clcD.
  trans-4-Carboxymethylenebut-2-en-4-olide => 2-Maleylacetate. trans-4-Carboxymethylenebut-2-en-4-olide + H2O <=> 2-Maleylacetate (R06838, EC 3.1.1.45). Catalysed by carboxymethylenebutenolidase: syc0574_d, clcD.
  cis-4-Carboxymethylenebut-2-en-4-olide => 2-Maleylacetate. cis-4-Carboxymethylenebut-2-en-4-olide + H2O <=> 2-Maleylacetate (R03893, EC 3.1.1.45). Catalysed by carboxymethylenebutenolidase: syc0574_d, clcD.
  Protoanemonin => cis-Acetylacrylate. Protoanemonin + H2O <=> cis-Acetylacrylate (R05510, EC 3.1.1.45). Catalysed by carboxymethylenebutenolidase: syc0574_d, clcD.
  2,3,5-Trichlorodienelactone => 2,3,5-Trichloromaleylacetate. 2,3,5-Trichlorodienelactone + H2O <=> 2,3,5-Trichloromaleylacetate (R09136, EC 3.1.1.45). Catalysed by carboxymethylenebutenolidase: syc0574_d, clcD.
